pyrimidine deoxyribonucleotides de novo biosynthesis II in an organism or community that the file does not name
Subsystem of Rectum.out.p_ctg.gfa.seq.fa.len.circular.fa.143 (ParkinsonLab/ChickenGIT_modeling), a genome-scale metabolic model of an organism or community that the file does not name. It holds 6 reactions and 3 genes.

- 5-10-Methylenetetrahydrofolate + dUMP → dTMP + Dihydrofolate in the cytosol. 5,10-Methylenetetrahydrofolate:dUMP C-methyltransferase (EC 2.1.1.45), encoded by Rectum_out_p_ctg_gfa_seq_fa_len_circular_498393_499208.
- 5-10-Methylenetetrahydrofolate + dUMP + FMNH2 ⇌ H+ + Tetrahydrofolate + dTMP + FMN in the cytosol. TMDSf (EC 2.1.1.45), encoded by Rectum_out_p_ctg_gfa_seq_fa_len_circular_498393_499208.
- H+ + ATP + Formate → H2O + CO2 + dATP in the cytosol. Anaerobic Adenosine desoxribonucleotide-triphosphate reductase (EC 1.1.98.6), encoded by Rectum_out_p_ctg_gfa_seq_fa_len_circular_1363575_1361308 or Rectum_out_p_ctg_gfa_seq_fa_len_circular_1365759_1363939.
- H+ + Formate + CTP → H2O + CO2 + dCTP in the cytosol. Anaerobic Cytosine desoxribonucleotide-triphosphate reductase (EC 1.1.98.6), encoded by Rectum_out_p_ctg_gfa_seq_fa_len_circular_1363575_1361308 or Rectum_out_p_ctg_gfa_seq_fa_len_circular_1365759_1363939.
- H+ + Formate + GTP → H2O + CO2 + dGTP in the cytosol. Anaerobic Guanine desoxribonucleotide-triphosphate reductase (EC 1.1.98.6), encoded by Rectum_out_p_ctg_gfa_seq_fa_len_circular_1363575_1361308 or Rectum_out_p_ctg_gfa_seq_fa_len_circular_1365759_1363939.
- H+ + Formate + UTP → H2O + CO2 + dUTP in the cytosol. Anaerobic Uridine desoxribonucleotide-triphosphate reductase (EC 1.1.98.6), encoded by Rectum_out_p_ctg_gfa_seq_fa_len_circular_1363575_1361308 or Rectum_out_p_ctg_gfa_seq_fa_len_circular_1365759_1363939.

Genes: Rectum_out_p_ctg_gfa_seq_fa_len_circular_498393_499208, Rectum_out_p_ctg_gfa_seq_fa_len_circular_1363575_1361308, Rectum_out_p_ctg_gfa_seq_fa_len_circular_1365759_1363939